AGORA2 Clostridioides difficile 630: Vitamin B12 metabolism
Organism: Clostridioides difficile 630
28 reactions and 25 genes.

reaction | equation | compartment | EC | gene rule | PMID
Cobinamide adenyltransferase | ATP + Cobinamide + H+ <-> Adenosyl cobinamide + triphosphate(5-) | cytosol | 2.5.1.17 | - | -
adenosylcobinamide amidohydrolase | adenosyl-cobyric acid + 1-Aminopropan-2-ol <-> Adenosyl cobinamide + H2O | cytosol | 3.5.1.90 | KNZ77_RS05805 [WP_003438111.1] or WP_011861815.1 | -
Adenosyl cobinamide kinase | Adenosyl cobinamide + ATP -> Adenosyl cobinamide phosphate + ADP + H+ | cytosol | 2.7.1.156 | CDIF630_RS18810 | -
Adenosyl cobinamide phosphate guanyltransferase | Adenosyl cobinamide phosphate + GTP + H+ -> Adenosine-GDP-cobinamide + Diphosphate | cytosol | 2.7.1.156 | 272563.8.3601_35.peg or 272563.8.3602_35.peg | -
Adenosylcobalamin 5-phosphate synthase | Adenosine-GDP-cobinamide + N1-(alpha-D-ribosyl)-5,6-dimethylbenzimidazole -> Adenosylcobalamin + GMP + H+ | cytosol | 3.1.3.73 | 272563.8.3600_37.peg | -
Adenosyl cobinamide kinase (GTP) | Adenosyl cobinamide + GTP -> Adenosyl cobinamide phosphate + GDP + H+ | cytosol | 2.7.1.156 | CDIF630_RS18810 | -
precorrin-3B C17-methyltransferase | S-Adenosyl-L-methionine + cobalt-precorrin 3 -> S-Adenosyl-L-homocysteine + cobalt-precorrin 4 | cytosol | 2.1.1.131 | 272563.8.3587_9_24.peg or 272563.8.3588_9.peg | -
S adenosyl L methionine precorrin 1 C methyltransferase | S-Adenosyl-L-methionine + Precorrin 1 <-> S-Adenosyl-L-homocysteine + dihydrosirohydrochlorin | cytosol | - | CDIF630_RS18720 | -
S adenosyl L methionine uroporphyrinogen III C methyltransferase | S-Adenosyl-L-methionine + Uroporphyrinogen III <-> S-Adenosyl-L-homocysteine + H+ + Precorrin 1 | cytosol | - | CDIF630_RS18720 | -
sirohydrochlorin dehydrogenase (NAD) | dihydrosirohydrochlorin + NAD+ -> H+ + NADH + sirohydrochlorin | cytosol | 1.3.1.76, 2.1.1.107 | 272563.8.3581_1.peg or 272563.8.3583_2.peg | -
sirohydrochlorin cobaltochelatase, irreversible | Co2+ + sirohydrochlorin -> cobalt-precorrin 2 + H+ | cytosol | 4.99.1.3 | 272563.8.3585_3.peg | -
Precorrin-5 C1-methyltransferase, step 2 | S-Adenosyl-L-methionine + Cobalt-precorrin-5b -> S-Adenosyl-L-homocysteine + cobalt-precorrin 6 | cytosol | - | 272563.8.3592_13.peg | -
precorrin-6A reductase | cobalt-precorrin 6 + H+ + NADPH -> cobalt-dihydro-precorrin 6 + NADP+ | cytosol | 1.3.1.54 | 272563.8.3586_15.peg | -
precorrin-6Y C5,15-methyltransferase (decarboxylating) | 2 S-Adenosyl-L-methionine + cobalt-dihydro-precorrin 6 -> 2 S-Adenosyl-L-homocysteine + CO2 + cobalt-precorrin 8 + H+ | cytosol | 2.1.1.132 | 272563.8.3591_21.peg | -
precorrin-8X methylmutase | cobalt-precorrin 8 <-> Cobyrinate | cytosol | 5.4.1.2 | 272563.8.3587_9_24.peg or 272563.8.3593_24.peg | -
Cob(II)yrinate a,c-diamide synthase (glutamine-hydrolysing) | 2 ATP + Cobyrinate + 2 L-glutamine + H2O -> 2 ADP + Cob(II)yrinate a,c diamide + 2 L-glutamate + H+ + Diphosphate | cytosol | 6.3.1.- | 272563.8.3597_27.peg | -
Oxygen Independent coproporphyrinogen-III oxidase | 2 S-Adenosyl-L-methionine + Coproporphyrinogen III -> 2 CO2 + 2 5-Deoxyadenosine + 2 L-methionine + Protoporphyrinogen IX | cytosol | 1.3.99.22 | - | -
cob(I)yrinic acid a,c-diamide adenosyltransferase | ATP + Cob(I)yrinate a,c diamide + H+ -> Adenosyl cobyrinate diamide + triphosphate(5-) | cytosol | 2.5.1.17 | 272563.8.2015_31.peg | -
adenosylcobyric acid synthase (glutamine-hydrolysing) | Adenosyl cobyrinate diamide + 4 ATP + 4 L-glutamine + 4 H2O -> adenosyl-cobyric acid + 4 ADP + 4 L-glutamate + 4 H+ + 4 phosphate | cytosol | 6.3.5.10 | 272563.8.3598.peg | -
adenosylcobinamide-phosphate synthase | adenosyl-cobyric acid + D-1-Aminopropan-2-ol O-phosphate + ATP -> Adenosyl cobinamide phosphate + ADP + H+ + phosphate | cytosol | 6.3.1.10 | 272563.8.3596_33.peg | -
precorrin-3B C17-methyltransferase | S-Adenosyl-L-methionine + Precorrin 3B -> S-Adenosyl-L-homocysteine + 3 H+ + Precorrin 4 | cytosol | 2.1.1.131 | 272563.8.3587_9_24.peg or 272563.8.3588_9.peg | -
precorrin-4 C11-methyltransferase | S-Adenosyl-L-methionine + Precorrin 4 -> S-Adenosyl-L-homocysteine + H+ + Precorrin 5 | cytosol | 2.1.1.133 | 272563.8.3589.peg | -
precorrin-6A reductase | H+ + NADPH + Precorrin 6A -> NADP+ + Precorrin 6B | cytosol | 1.3.1.54 | 272563.8.3586_15.peg | -
precorrin-6Y C5,15-methyltransferase (decarboxylating) | 2 S-Adenosyl-L-methionine + Precorrin 6B -> 2 S-Adenosyl-L-homocysteine + CO2 + 2 H+ + Precorrin 8 | cytosol | 2.1.1.132 | 272563.8.3590_17.peg | -
precorrin-8X methylmutase | H+ + Precorrin 8 -> Hydrogenobyrinate | cytosol | 5.4.1.2 | 272563.8.3587_9_24.peg or 272563.8.3593_24.peg | -
Hydrogenobyrinate  <=> Hydrogenobyrinate a,c diamide | 2 ATP + 2 L-glutamine + H2O + Hydrogenobyrinate -> 2 ADP + 2 L-glutamate + H+ + Hydrogenobyrinate a,c diamide + Diphosphate | cytosol | 6.3.5.9, 6.3.5.11 | 272563.8.3597_27.peg | -
alpha-ribazole 5-phosphate phosphatase | N1-(5-Phospho-alpha-D-ribosyl)-5,6-dimethylbenzimidazole + H2O -> phosphate + N1-(alpha-D-ribosyl)-5,6-dimethylbenzimidazole | cytosol | 3.1.3.- | CDIF630_RS18800 | -
threonine-phosphate decarboxylase | H+ + L-Threonine O-3-phosphate -> D-1-Aminopropan-2-ol O-phosphate + CO2 | cytosol | 4.1.1.81 | 272563.8.2817.peg or 272563.8.3595.peg | -

Genes: 272563.8.3601_35.peg, 272563.8.3602_35.peg, KNZ77_RS05805, WP_011861815.1, 272563.8.3596_33.peg, 272563.8.3598.peg, CDIF630_RS18810, 272563.8.3600_37.peg, 272563.8.3587_9_24.peg, 272563.8.3588_9.peg, 272563.8.3592_13.peg, 272563.8.3591_21.peg, 272563.8.3586_15.peg, 272563.8.3593_24.peg, 272563.8.2015_31.peg, 272563.8.3597_27.peg, CDIF630_RS18720, 272563.8.3589.peg, 272563.8.3590_17.peg, CDIF630_RS18800, 272563.8.3585_3.peg, 272563.8.3581_1.peg, 272563.8.3583_2.peg, 272563.8.2817.peg, 272563.8.3595.peg